One subsystem of Path2Models BMID000000141961, a genome-scale metabolic model of Methanobacterium sp. (strain AL-21): 1 reaction and 3 genes.
The model assigns no subsystems; reactions are grouped by the KEGG pathway of their KEGG reaction, so a group may be only a fragment of its pathway. Arrows are two-way because the pipeline did not curate directions.

1. R03966, EC 5.3.2.-, 5.3.2.6
   (3E)-2-oxohex-3-enedioate ⇌ (3E)-2-oxohex-3-enedioate  (intracellular)
   Genes: Metbo_1026 or Metbo_1530 or Metbo_1630

Subsystem: Dioxin degradation